Pathway: Base excision repair - Amycolatopsis sp. EV170708-02-1
KEGG pathway amye03410
Organism: Amycolatopsis sp. EV170708-02-1 (Prokaryotes > Bacteria > Actinomycetota > Amycolatopsis)
Genes are placed on KEGG's reference pathway by orthology. The organism may not use every step.
Class: Genetic Information Processing > Replication and repair

Base excision repair (BER) is the predominant DNA damage repair pathway for the processing of small base lesions, derived from oxidation and alkylation damages. BER is normally defined as DNA repair initiated by lesion-specific DNA glycosylases and completed by either of the two sub-pathways: short-patch BER where only one nucleotide is replaced and long-patch BER where 2-13 nucleotides are replaced. Each sub-pathway of BER relies on the formation of protein complexes that assemble at the site of the DNA lesion and facilitate repair in a coordinated fashion. This process of complex formation appears to provide an increase in specificity and efficiency to the BER pathway, thereby facilitating the maintenance of genome integrity by preventing the accumulation of highly toxic repair intermediates.

## Genes
  nth (MJQ72_44415): (GenBank) endonuclease III [K10773; EC 3.2.2.-, 4.2.99.18]
  MJQ72_29950: uracil-DNA glycosylase [K03648; EC 3.2.2.27]
  MJQ72_12120: A/G-specific adenine glycosylase [K03575; EC 3.2.2.31]
  MJQ72_23670: DNA-3-methyladenine glycosylase [K03652; EC 3.2.2.21]
  mutM (MJQ72_29745): (GenBank) bifunctional DNA-formamidopyrimidine glycosylase/DNA-(apurinic or apyrimidinic site) lyase [K10563; EC 3.2.2.23, 4.2.99.18]
  MJQ72_41165: Fpg/Nei family DNA glycosylase [K10563; EC 3.2.2.23, 4.2.99.18]
  MJQ72_05510: DNA glycosylase [K05522; EC 3.2.2.-, 4.2.99.18]
  MJQ72_31425: Fpg/Nei family DNA glycosylase [K05522; EC 3.2.2.-, 4.2.99.18]
  MJQ72_17695: DNA-3-methyladenine glycosylase 2 family protein [K01247; EC 3.2.2.21]
  MJQ72_09315: helix-turn-helix domain-containing protein [K13529; EC 3.2.2.21]
  MJQ72_36250: DNA-3-methyladenine glycosylase I [K01246; EC 3.2.2.20]
  mug (MJQ72_42815): (GenBank) G/U mismatch-specific DNA glycosylase [K03649; EC 3.2.2.28]
  MJQ72_01565: UdgX family uracil-DNA binding protein [K21929; EC 3.2.2.27]
  MJQ72_14790: uracil-DNA glycosylase [K21929; EC 3.2.2.27]
  MJQ72_02935: exodeoxyribonuclease III [K01142; EC 3.1.11.2]
  MJQ72_37325: exodeoxyribonuclease III [K01142; EC 3.1.11.2]
  MJQ72_42295: deoxyribonuclease IV [K01151; EC 3.1.21.2]
  polA (MJQ72_24280): (GenBank) DNA polymerase I [K02335; EC 2.7.7.7]
  ligA (MJQ72_07850): (GenBank) NAD-dependent DNA ligase LigA [K01972; EC 6.5.1.2]
  ligA (MJQ72_18240): (GenBank) NAD-dependent DNA ligase LigA [K01972; EC 6.5.1.2]
